Pathway: D-Amino acid metabolism - Sphingobacterium sp. R2
KEGG pathway sprz00470
Organism: Sphingobacterium sp. R2 (Prokaryotes > Bacteria > Bacteroidota > Sphingobacterium)
Projected from a reference pathway through KEGG orthologs, so not all of it need apply to this organism.
Only part of this genome's gene assignments is listed here.
Class: Metabolism > Metabolism of other amino acids

## Reactions
* D-Glutamine => D-Glutamate. D-Glutamine + H2O <=> D-Glutamate + Ammonia (R01579, EC 3.5.1.2). Catalysed by glutaminase: glsA (VXM68_16495).
* D-Glutamate => UDP-N-acetylmuramoyl-L-alanyl-D-glutamate. ATP + UDP-N-acetylmuramoyl-L-alanine + D-Glutamate <=> ADP + Orthophosphate + UDP-N-acetylmuramoyl-L-alanyl-D-glutamate (R02783, EC 6.3.2.9). Catalysed by UDP-N-acetylmuramoylalanine--D-glutamate ligase: murD (VXM68_09995).
* L-Glutamate <=> D-Glutamate (R00260, EC 5.1.1.3). Catalysed by glutamate racemase: VXM68_19400.
* LL-2,6-Diaminoheptanedioate <=> meso-2,6-Diaminoheptanedioate (R02735, EC 5.1.1.7). Catalysed by diaminopimelate epimerase: dapF (VXM68_03540).
* meso-2,6-Diaminoheptanedioate => L-Lysine. meso-2,6-Diaminoheptanedioate <=> L-Lysine + CO2 (R00451, EC 4.1.1.20). Catalysed by diaminopimelate decarboxylase: VXM68_10610.
